Path2Models BMID000000141024: Galactose metabolism
Organism: Streptococcus pneumoniae (strain Taiwan19F-14)
33 reactions and 44 genes.
The model assigns no subsystems; reactions are grouped by the KEGG pathway of their KEGG reaction, so a group may be only a fragment of its pathway. Arrows are two-way because the pipeline did not curate directions.

reaction | equation | compartment | EC | gene rule | PMID
MNXR34277_i: alpha-D-Glucose 1-phosphate 1,6-phosphomutase | alpha-D-glucose 6-phosphate(2-) <=> alpha-D-glucose 1-phosphate(2-) | intracellular | 5.4.2.10, 5.4.2.2, 5.4.2.5, 5.4.2.6, 5.4.2.8 | SPT_1435 or MetaCyc_GI07_1398_MONOMER | -
MNXR37123_i: UTP:alpha-D-glucose-1-phosphate uridylyltransferase | H(+) + diphosphate(3-) + UDP-D-glucose(2-) <=> H(+) + UTP (3-) + alpha-D-glucose 1-phosphate(2-) | intracellular | 2.7.7.9 | SPT_2102 or MetaCyc_GI07_2048_MONOMER | -
MNXR56013_i: UDP-glucose:alpha-D-galactose-1-phosphate uridylyltransferase | alpha-D-galactose 1-phosphate(2-) + UDP-D-glucose(2-) <=> alpha-D-glucose 1-phosphate(2-) + UDP-alpha-D-galactose | intracellular | 2.7.7.12 | SPT_1749 or SPT_1769 or MetaCyc_GI07_1706_MONOMER | -
MNXR55998_i: UDP-glucose 4-epimerase | UDP-D-glucose(2-) <=> UDP-alpha-D-galactose | intracellular | 5.1.3.2 | SPT_1547 or SPT_1748 or MetaCyc_GI07_1508_MONOMER or MetaCyc_GI07_1705_MONOMER | -
MNXR55540_i: UTP:alpha-D-galactose-1-phosphate uridylyltransferase | H(+) + diphosphate(3-) + UDP-alpha-D-galactose <=> H(+) + UTP (3-) + alpha-D-galactose 1-phosphate(2-) | intracellular | 2.7.7.10 | SPT_1749 or SPT_1769 or MetaCyc_GI07_1706_MONOMER or MetaCyc_GI07_1725_MONOMER | -
MNXR32659_i: ATP:D-galactose 1-phosphotransferase | H(+) + alpha-D-galactose 1-phosphate(2-) + ADP <=> ATP + D-galactopyranose | intracellular | 2.7.1.6 | SPT_1770 | -
MNXR35877_i: R03634 | raffinose + D-galactopyranose <=> stachyose + H2O | intracellular | 3.2.1.22 | SPT_1821 | -
MNXR59507_i: Stachyose fructohydrolase | stachyose + H2O <=> beta-D-fructofuranose + manninotriose | intracellular | 3.2.1.26 | SPT_1662 or SPT_1719 | -
MNXR59878_i: R05549 | melibiose + D-galactopyranose <=> manninotriose + H2O | intracellular | 3.2.1.22 | SPT_1821 | -
MNXR55876_i: Raffinose fructohydrolase | H2O + raffinose <=> melibiose + beta-D-fructofuranose | intracellular | 3.2.1.26 | SPT_1662 or SPT_1719 | -
MNXR31035_i: melibiose galactohydrolase | melibiose + H2O <=> D-glucopyranose + D-galactopyranose | intracellular | 3.2.1.20, 3.2.1.22 | SPT_1821 | -
MNXR32322_i: Raffinose galactohydrolase | H2O + raffinose <=> sucrose + D-galactopyranose | intracellular | 3.2.1.22 | SPT_1821 | -
MNXR31560_i: Galactosylglycerol galactohydrolase | H2O + 3-beta-D-galactosyl-sn-glycerol <=> alditol + D-galactopyranose | intracellular | 3.2.1.22 | SPT_1821 | -
MNXR31168_i: Epimelibiose galactohydrolase | H2O + Epimelibiose <=> D-mannopyranose + D-galactopyranose | intracellular | 3.2.1.22 | SPT_1821 | -
MNXR55703_i: Melibiitol galactohydrolase | H2O + 1-O-β-D-glucopyranosyl-D-mannitol <=> D-glucitol + D-galactopyranose | intracellular | 3.2.1.22 | SPT_1821 | -
MNXR31508_i: 3-O-alpha-D-Galactosyl-1D-myo-inositol galactohydrolase | H2O + alpha-D-galactosyl-(1->3)-1D-myo-inositol <=> myo-inositol + D-galactopyranose | intracellular | 3.2.1.22 | SPT_1821 | -
MNXR35625_i: Lactose galactohydrolase | H2O + lactose <=> D-galactopyranose + alpha-D-glucose | intracellular | 3.2.1.108, 3.2.1.23 | SPT_0670 | -
MNXR14890_i: ATP:alpha-D-glucose 6-phosphotransferase | H(+) + alpha-D-glucose 6-phosphate(2-) + ADP <=> ATP + alpha-D-glucose | intracellular | 2.7.1.1, 2.7.1.2 | SPT_0692 | -
MNXR14892_i: alpha-D-Glucose 6-phosphate phosphohydrolase | H2O + alpha-D-glucose 6-phosphate(2-) <=> phosphate + alpha-D-glucose | intracellular | 3.1.3.9 | SPT_0692 | -
MNXR59222_i: Galactan galactohydrolase | H2O + galactan <=> galactan + D-galactopyranose | intracellular | 3.2.1.23 | SPT_0097 or SPT_0670 | -
MNXR59464_i: UTP:D-Tagatose 6-phosphate 1-phosphotransferase | 2 H(+) + D-tagatose 1,6-bisphosphate + UDP <=> UTP (3-) + D-tagatofuranose 6-phosphate(2-) | intracellular | 2.7.1.11 | SPT_1303 or SPT_1035 | -
MNXR4173_i: ATP:D-tagatose-6-phosphate 1-phosphotransferase | H(+) + D-tagatose 1,6-bisphosphate + ADP <=> ATP + D-tagatofuranose 6-phosphate(2-) | intracellular | 2.7.1.11, 2.7.1.144, 2.7.1.145, 2.7.1.56 | SPT_1035 or SPT_1303 or MetaCyc_GI07_1009_MONOMER | -
MNXR59463_i: CTP:D-Tagatose 6-phosphate 1-phosphotransferase | 2 H(+) + D-tagatose 1,6-bisphosphate + CDP <=> CTP(3-) + D-tagatofuranose 6-phosphate(2-) | intracellular | 2.7.1.11 | SPT_1303 or SPT_1035 | -
MNXR59465_i: ITP:D-Tagatose 6-phosphate 1-phosphotransferase | 2 H(+) + D-tagatose 1,6-bisphosphate + IDP <=> ITP(3-) + D-tagatofuranose 6-phosphate(2-) | intracellular | 2.7.1.11 | SPT_1303 or SPT_1035 | -
MNXR55526_i: D-Galactose 6-phosphate ketol-isomerase | D-tagatofuranose 6-phosphate(2-) <=> D-galactose 6-phosphate | intracellular | 5.3.1.26 | SPT_1033 or MetaCyc_GI07_1007_MONOMER or MetaCyc_GI07_1008_MONOMER | -
MNXR59466_i: Lactose 6-phosphate 6-phosphogalactohydrolase | H2O + lactose 6-phosphate <=> beta-D-glucose + D-galactose 6-phosphate | intracellular | 3.2.1.85 | SPT_0518 or SPT_1040 or MetaCyc_GI07_512_MONOMER or MetaCyc_GI07_1014_MONOMER | -
MNXR55999_i: UDP-D-galactopyranose furanomutase | UDP-alpha-D-galactose <=> UDP-alpha-D-galactofuranose | intracellular | 5.4.99.9 | - | -
MNXR16200_i: Protein-N(pai)-phosphohistidine:sugar N(pai)-phosphotransferase | 2 H(+) + galactitol 1-phosphate + Protein histidine <=> galactitol + Protein N(pi)-phospho-L-histidine | intracellular | 2.7.1.69 | SPT_0667 or SPT_0668 or SPT_0669 or SPT_1029 | -
MNXR15663_i: Protein-N(pai)-phosphohistidine:sugar N(pai)-phosphotransferase | 2 H(+) + lactose 6-phosphate + Protein histidine <=> lactose + Protein N(pi)-phospho-L-histidine | intracellular | 2.7.1.69 | SPT_0517 or SPT_0519 or SPT_1038 or SPT_1039 | -
MNXR60756_i: Protein-N(pai)-phosphohistidine:N-Acetyl-D-galactosamine N(pai)-phosphotransferase | 2 H(+) + Protein histidine + N-acetyl-D-galactosamine 6-phosphate <=> N-acetyl-D-galactosamine + Protein N(pi)-phospho-L-histidine | intracellular | 2.7.1.69 | SPT_0370 or SPT_0372 or SPT_0373 or SPT_0374 | -
MNXR60757_i: Protein-N(pai)-phosphohistidine:D-Galactosamine N(pai)-phosphotransferase | 2 H(+) + D-galactosamine 6-phosphate + Protein histidine <=> Protein N(pi)-phospho-L-histidine + D-Chondrosamine | intracellular | 2.7.1.69 | SPT_0370 | -
MNXR5031_i: D-tagatose 1,6-bisphosphate D-glyceraldehyde-3-phosphate-lyase (glycerone-phosphate-forming) | D-tagatose 1,6-bisphosphate <=> D-glyceraldehyde 3-phosphate + glycerone phosphate | intracellular | 4.1.2.40 | SPT_1036 or MetaCyc_GI07_1010_MONOMER | -
MNXR59797_i: N-acetyl-D-galactosamine 6-phosphate amidohydrolase | H2O + N-acetyl-D-galactosamine 6-phosphate <=> acetate + D-galactosamine 6-phosphate | intracellular | 3.5.1.25 | MetaCyc_GI07_1997_MONOMER | -

Genes: SPT_1435, MetaCyc_GI07_1398_MONOMER, SPT_0692, SPT_2102, MetaCyc_GI07_2048_MONOMER, SPT_0667, SPT_0668, SPT_0669, SPT_1029, SPT_1821, SPT_1035, SPT_1303, MetaCyc_GI07_1009_MONOMER, SPT_1036, MetaCyc_GI07_1010_MONOMER, SPT_0518, SPT_1040, MetaCyc_GI07_512_MONOMER, MetaCyc_GI07_1014_MONOMER, SPT_1662, SPT_1719, SPT_0517, SPT_0519, SPT_1038, SPT_1039, SPT_0670, SPT_1547, SPT_1748, MetaCyc_GI07_1508_MONOMER, MetaCyc_GI07_1705_MONOMER, SPT_1749, SPT_1769, MetaCyc_GI07_1706_MONOMER, SPT_1770, SPT_0097, SPT_1033, MetaCyc_GI07_1007_MONOMER, MetaCyc_GI07_1008_MONOMER, SPT_0370, SPT_0372, SPT_0373, SPT_0374, MetaCyc_GI07_1725_MONOMER, MetaCyc_GI07_1997_MONOMER